AGORA2 Escherichia coli KTE34: Nucleotide interconversion
Organism: Escherichia coli KTE34
86 reactions and 74 genes.

1. 2,3-Cyclic UMP 3-nucleotidohydrolase (23PDE2), EC 3.1.4.16
   2,3-cyclic UMP(1-) + H2O => 3-UMP(2-) + H+  (cytosol)
   Genes: WEY_RS21580
   MetaNetX MNXR34

2. 2,3-Cyclic CMP 3-nucleotidohydrolase (23PDE4), EC 3.1.4.16
   2,3-Cyclic CMP + H2O => 3-cmp + H+  (cytosol)
   Genes: WEY_RS21580
   MetaNetX MNXR35

3. 2,3-Cyclic AMP 3-nucleotidohydrolase (23PDE7), EC 3.1.4.16
   2,3-Cyclic AMP + H2O => 3-AMP(2-) + H+  (cytosol)
   Genes: WEY_RS21580
   MetaNetX MNXR36

4. 2,3-Cyclic GMP 3-nucleotidohydrolase (23PDE9), EC 3.1.4.16
   2,3-Cyclic GMP + H2O => 3-GMP + H+  (cytosol)
   Genes: WEY_RS21580
   MetaNetX MNXR37

5. Adenylate Kinase (ADK1), EC 2.7.4.3
   AMP + ATP <=> 2 ADP  (cytosol)
   Genes: 1169352.3.914_17.peg
   Rhea 12976; KEGG R00127; MetaNetX MNXR95450

6. Adentylate Kinase (GTP) (ADK3), EC 2.7.4.10, 2.7.4.4
   AMP + GTP <=> ADP + GDP  (cytosol)
   Genes: 1169352.3.914_17.peg
   MetaNetX MNXR95452

7. Adenylate Cyclase (ADNCYC), EC 4.6.1.1
   ATP => 3,5-cyclic AMP(1-) + Diphosphate  (cytosol)
   Genes: (WEY_RS00985 or WP_000281668.1 or WEY_RS04890) or (WEY_RS00985 or WP_000281668.1 or WEY_RS04890)
   Rhea 15392; KEGG R00089; MetaNetX MNXR95444

8. 3, 5-Cyclic-Nucleotide Phosphodiesterase (PDE1), EC 3.1.4.17, 3.1.4.53
   3,5-cyclic AMP(1-) + H2O => AMP + H+  (cytosol)
   Genes: WEY_RS04990
   Rhea 25280; KEGG R00191; MetaNetX MNXR95886

9. ADPribose Diphosphatase (ADPRDP), EC 3.6.1.13
   ADPribose + H2O => AMP + 2 H+ + alpha-D-Ribose 5-phosphate  (cytosol)
   Genes: WEY_RS04980 or WP_000917117.1
   MetaNetX MNXR95480

10. AMP nucleosidase (AMPN), EC 3.2.2.4
   AMP + H2O => Adenine + alpha-D-Ribose 5-phosphate  (cytosol)
   Genes: WP_001060231.1 or WEY_RS12495
   MetaNetX MNXR68363

11. adenine deaminase (ADD), EC 3.5.4.2
   Adenine + H2O + H+ => Hypoxanthine + Ammonium  (cytosol)
   Genes: WP_001065718.1 or WEY_RS01855
   Rhea 23691; KEGG R01244; MetaNetX MNXR95443

12. hypoxanthine dehydrogenase (HXAND), EC 1.17.1.4
   H2O + Hypoxanthine + NAD+ => H+ + NADH + Xanthine  (cytosol)
   Genes: WEY_RS19465 or WEY_RS06180 or WEY_RS06175 or WEY_RS06170
   Rhea 24673; KEGG R01768; MetaNetX MNXR100747

13. Purine-Nucleoside Phosphorylase (Xanthosine) (PUNP7), EC 2.4.2.-, 2.4.2.1
   phosphate + xanthosine <=> alpha-D-Ribose 1-phosphate + Xanthine  (cytosol)
   Genes: WEY_RS20755 or WEY_RS08265 or (WP_000084573.1 or WP_000224879.1)
   Rhea 27641; KEGG R02297; MetaNetX MNXR103349

14. Purine-Nucleoside Phosphorylase (Adenosine) (PUNP1), EC 2.4.2.1
   Adenosine + phosphate <=> Adenine + alpha-D-Ribose 1-phosphate  (cytosol)
   Genes: WEY_RS20755 or WEY_RS08265 or (WP_000224879.1 or WP_000084573.1)
   Rhea 27645; KEGG R01561; MetaNetX MNXR103343

15. Ap4A hydrolase (AP4AH), EC 3.6.1.41
   P(1),P(4)-bis(5-adenosyl) tetraphosphate(4-) + H2O => 2 ADP + 2 H+  (cytosol)
   Genes: WEY_RS20430
   MetaNetX MNXR734

16. 3, 5-Bisphosphate Nucleotidase (BPNT), EC 3.1.3.7, 3.1.3.97
   H2O + adenosine 3,5-bismonophosphate(4-) => AMP + phosphate  (cytosol)
   Genes: WEY_RS21575
   Rhea 10043; KEGG R00188; MetaNetX MNXR96321

17. 3,5-Cyclic-nucleotide 5-nucleotidohydrolase (CNNH)
   3,5-Cyclic nucleotide + H2O <=> Nucleoside 5-phosphate  (cytosol)
   Genes: WEY_RS04990

18. ATPcytidine 5-Phosphotransferase (CYTDK1), EC 2.7.1.213, 2.7.1.48
   ATP + Cytidine => ADP + CMP + H+  (cytosol)
   Genes: WEY_RS11980 or WP_001295424.1 or (WP_000808393.1 or WEY_RS06450)
   Rhea 24677; KEGG R00513; MetaNetX MNXR97041

19. cytidine kinase (GTP) (CYTDK2), EC 2.7.1.213, 2.7.1.48
   Cytidine + GTP => CMP + GDP + H+  (cytosol)
   Genes: WEY_RS11980 or WP_001295424.1 or (WEY_RS06450 or WP_000808393.1)
   Rhea 28165; KEGG R00517; MetaNetX MNXR97042

20. Cytidylate Kinase (CMP) (CYTK1), EC 2.7.4.14, 2.7.4.25
   ATP + CMP <=> ADP + CDP  (cytosol)
   Genes: WEY_RS09965 or WP_000125016.1
   Rhea 11603; KEGG R00512; MetaNetX MNXR97047

21. adenylate kinase (CTP) (ADK5)
   AMP + CTP <=> ADP + CDP  (cytosol)
   Genes: 1169352.3.914_17.peg

22. Nucleoside-Diphosphate Kinase (ATP:CDP) (NDPK3), EC 2.7.4.6
   ATP + CDP <=> ADP + CTP  (cytosol)
   Genes: WEY_RS07680 or WP_000963837.1
   Rhea 25240; KEGG R00570; MetaNetX MNXR101936

23. dCTP deaminase (DCTPD2), EC 3.5.4.13
   CTP + H2O + H+ => Ammonium + UTP  (cytosol)
   Genes: WP_001234767.1 or WEY_RS11985
   MetaNetX MNXR82167

24. CTP Synthase (NH3) (CTPS1), EC 6.3.4.2
   ATP + Ammonium + UTP => ADP + CTP + 2 H+ + phosphate  (cytosol)
   Genes: WEY_RS06570 or (WP_016231214.1 or WEY_RS04325)
   Rhea 16600; KEGG R00571; MetaNetX MNXR96944

25. ribonucleoside-triphosphate reductase (CTP) (RNTR3), EC 1.17.4.2
   CTP + Reduced thioredoxin => dCTP + H2O + Oxidized thioredoxin  (cytosol)
   Genes: WEY_RS21480
   KEGG R02022; MetaNetX MNXR104076

26. adenylate kinase (dCTP) (ADK8)
   AMP + dCTP <=> ADP + dCDP  (cytosol)
   Genes: 1169352.3.914_17.peg

27. Cytidylate Kinase (dCMP) (CYTK2), EC 2.7.4.13, 2.7.4.14, 2.7.4.25
   ATP + dCMP <=> ADP + dCDP  (cytosol)
   Genes: WP_000125016.1 or WEY_RS09965
   Rhea 25097; KEGG R01665; MetaNetX MNXR97053

28. Nucleoside-Diphosphate Kinase (ATP:dCDP) (NDPK7), EC 2.7.4.6
   ATP + dCDP <=> ADP + dCTP  (cytosol)
   Genes: WEY_RS07680 or WP_000963837.1
   Rhea 27681; KEGG R02326; MetaNetX MNXR101939

29. dCTP deaminase (DCTPD), EC 3.5.4.13
   dCTP + H2O + H+ => dUTP + Ammonium  (cytosol)
   Genes: WP_001234767.1 or WEY_RS11985
   Rhea 22683; KEGG R02325; MetaNetX MNXR97201

30. adenylate kinase (dUTP) (ADK11)
   AMP + dUTP <=> ADP + dUDP  (cytosol)
   Genes: 1169352.3.914_17.peg

31. Nucleoside-Diphosphate Kinase (ATP:dUDP) (NDPK6), EC 2.7.4.6
   ATP + dUDP <=> ADP + dUTP  (cytosol)
   Genes: WEY_RS07680 or WP_000963837.1
   Rhea 28585; KEGG R02331; MetaNetX MNXR101938

32. ATP:dUMP Phosphotransferase (URIDK3), EC 3.2.1.18
   ATP + dUMP <=> ADP + dUDP  (cytosol)
   Genes: WEY_RS01750 or WP_001295237.1
   MetaNetX MNXR70065

33. UTPcytidine 5-phosphotransferase (CYTDK4), EC 2.7.1.48
   Cytidine + UTP => CMP + H+ + UDP  (cytosol)
   Genes: WEY_RS11980 or WP_001295424.1 or (WP_000808393.1 or WEY_RS06450)
   MetaNetX MNXR73672

34. Nucleoside-Diphosphate Kinase (ATP:UDP) (NDPK2), EC 2.7.4.6
   ATP + UDP <=> ADP + UTP  (cytosol)
   Genes: 1169352.3.3287_16.peg
   Rhea 25101; KEGG R00156; MetaNetX MNXR101935

35. ribonucleoside-triphosphate reductase (UTP) (RNTR4), EC 1.17.4.2
   Reduced thioredoxin + UTP => dUTP + H2O + Oxidized thioredoxin  (cytosol)
   Genes: WEY_RS21480
   KEGG R02023; MetaNetX MNXR104079

36. Uridine triphosphate:AMP phosphotransferase (UTPATPT), EC 2.7.4.10
   AMP + UTP <=> ADP + UDP  (cytosol)
   Genes: 1169352.3.914_17.peg
   MetaNetX MNXR73615

37. Ribonucleoside-Diphosphate Reductase (CDP) (RNDR3), EC 1.17.4.1
   CDP + Reduced thioredoxin => dCDP + H2O + Oxidized thioredoxin  (cytosol)
   Genes: WEY_RS17275 or (WEY_RS07065 and WEY_RS07060 and WEY_RS07070) or WEY_RS17270
   KEGG R02024; MetaNetX MNXR104064

38. Deoxyguanylate Kinase (dGMP:ATP) (DGK1), EC 2.7.4.12, 2.7.4.13, 2.7.4.8
   ATP + dGMP <=> ADP + dGDP  (cytosol)
   Genes: (WEY_RS01750 or WP_001295237.1) or (WP_001295237.1 or WEY_RS01750)
   Rhea 12700; KEGG R02090; MetaNetX MNXR97320

39. adenylate kinase (dGTP) (ADK9)
   AMP + dGTP <=> ADP + dGDP  (cytosol)
   Genes: 1169352.3.914_17.peg

40. Nucleoside-Diphosphate Kinase (ATP:dGDP) (NDPK5), EC 2.7.4.6
   ATP + dGDP <=> ADP + dGTP  (cytosol)
   Genes: WEY_RS07680 or WP_000963837.1
   Rhea 27693; KEGG R01857; MetaNetX MNXR96118

41. Nucleoside triphosphate tripolyhydrolase (NTPTP1), EC 3.1.5.1
   dGTP + H2O => Deoxyguanosine + triphosphate(5-)  (cytosol)
   Genes: WP_000057067.1
   MetaNetX MNXR69563

42. adenylate kinase (Inorganic triphosphate) (ADK2), EC 2.7.4.3
   AMP + triphosphate(5-) <=> ADP + Diphosphate  (cytosol)
   Genes: WP_001220233.1 or WEY_RS18645
   MetaNetX MNXR480

43. Deoxyuridine Kinase (ATP:Deoxyuridine) (DURIK1), EC 2.7.1.145, 2.7.1.21
   ATP + Deoxyuridine => ADP + dUMP + H+  (cytosol)
   Genes: (WEY_RS11405 or WP_000068077.1) or WP_001173673.1
   Rhea 28209; KEGG R02099; MetaNetX MNXR97817

44. Thymidylate Synthase (TMDS), EC 2.1.1.45
   dUMP + 5,10-Methylenetetrahydrofolate => 7,8-Dihydrofolate + dTMP  (cytosol)
   Genes: 1169352.3.3571_20.peg
   KEGG R02101; MetaNetX MNXR104889

45. DTMP Kinase (DTMPK), EC 2.7.4.12, 2.7.4.13, 2.7.4.9
   ATP + dTMP => ADP + dTDP  (cytosol)
   Genes: WP_001257000.1 or WEY_RS10840
   Rhea 13520; KEGG R02094; MetaNetX MNXR97804

46. adenylate kinase (dTTP) (ADK10)
   AMP + dTTP <=> ADP + dTDP  (cytosol)
   Genes: 1169352.3.914_17.peg

47. Nucleoside-Diphosphate Kinase (ATP:dTDP) (NDPK4), EC 2.7.4.6
   ATP + dTDP <=> ADP + dTTP  (cytosol)
   Genes: WEY_RS07680 or WP_000963837.1
   Rhea 27685; KEGG R02093; MetaNetX MNXR101937

48. Deoxyuridine Phosphorylase (DURIPP), EC 2.4.2.1, 2.4.2.2, 2.4.2.3, 2.4.2.4
   Deoxyuridine + phosphate <=> 2-Deoxy-D-ribose 1-phosphate + uracil  (cytosol)
   Genes: WEY_RS20755 or (WP_000224879.1 or WP_000084573.1)
   Rhea 22827; KEGG R02484; MetaNetX MNXR97818

49. guanosine-5-triphosphate,3-diphosphate diphosphatase (GTPDPDP), EC 3.6.1.40
   Guanosine 3-diphosphate 5-triphosphate + H2O => H+ + phosphate + Guanosine 3,5-bis(diphosphate)  (cytosol)
   Genes: WP_001295254.1 or WEY_RS01125
   MetaNetX MNXR69191

50. guanosine-3,5-bis(diphosphate) 3-diphosphatase (PPGPPDP), EC 3.1.7.2
   H2O + Guanosine 3,5-bis(diphosphate) => GDP + Diphosphate  (cytosol)
   Genes: WEY_RS01760 or WEY_RS06550
   MetaNetX MNXR69771

51. Inosine hydrolase (INSH), EC 3.2.2.8
   H2O + Inosine => Hypoxanthine + D-ribose  (cytosol)
   Genes: (WEY_RS16920 or WEY_RS20520) or WP_001114529.1
   MetaNetX MNXR69281

52. Nucleoside-Diphosphate Kinase (ATP:GDP) (NDPK1), EC 2.7.4.6
   ATP + GDP <=> ADP + GTP  (cytosol)
   Genes: WEY_RS07680 or WP_000963837.1
   Rhea 27689; KEGG R00330; MetaNetX MNXR96119

53. Nucleoside-Diphosphate Kinase (ATP:DIDP) (NDPK10), EC 2.7.4.6
   ATP + dIDP <=> ADP + dITP(4-)  (cytosol)
   Genes: WP_000963837.1
   Rhea 30942; KEGG R03530; MetaNetX MNXR101934

54. ATP:nucleoside-phosphate phosphotransferase (NPPH)
   ATP + Nucleoside phosphate <=> ADP + Nucleoside diphosphate  (cytosol)
   Genes: WEY_RS01750 or WP_001295237.1

55. 5-Nucleotidase (dAMP) (NTD6), EC 3.1.3.5, 3.1.3.89
   dAMP(2-) + H2O => 2-deoxyadenosine + phosphate  (cytosol)
   Genes: WEY_RS18615
   Rhea 29374; KEGG R02088; MetaNetX MNXR102036

56. Deoxyadenosine Deaminase (DADA), EC 3.5.4.4
   2-deoxyadenosine + H2O + H+ => Deoxyinosine + Ammonium  (cytosol)
   Genes: WEY_RS14620 or WP_000567490.1
   Rhea 28193; KEGG R02556; MetaNetX MNXR97076

57. 5-Nucleotidase (AMP) (NTD7), EC 3.1.3.5
   AMP + H2O => Adenosine + phosphate  (cytosol)
   Genes: WEY_RS18615
   Rhea 29378; KEGG R00183; MetaNetX MNXR102037

58. Adenosine Kinase (ADNK1), EC 2.7.1.20, 2.7.1.74
   Adenosine + ATP => ADP + AMP + H+  (cytosol)
   Genes: WEY_RS20175 or WP_001269520.1
   Rhea 20827; KEGG R00185; MetaNetX MNXR95456

59. 5-Nucleotidase (dGMP) (NTD8), EC 3.1.3.5, 3.1.3.89
   dGMP + H2O => Deoxyguanosine + phosphate  (cytosol)
   Genes: WEY_RS18615
   Rhea 29382; KEGG R01968; MetaNetX MNXR102038

60. 3, 5-Cyclic-Nucleotide Phosphodiesterase (PDE4), EC 3.1.4.17, 3.1.4.35
   3,5-cyclic GMP(1-) + H2O => GMP + H+  (cytosol)
   Genes: WEY_RS04990
   Rhea 16960; KEGG R01234; MetaNetX MNXR100078

61. Guanylate Kinase (GMP:ATP) (GK1), EC 2.7.4.8
   ATP + GMP <=> ADP + GDP  (cytosol)
   Genes: (WEY_RS01750 or WP_001295237.1) or (WP_001295237.1 or WEY_RS01750)
   Rhea 20783; KEGG R00332; MetaNetX MNXR100144

62. guanylate kinase (GMPdATP) (GK2), EC 2.7.4.8
   dATP + GMP <=> dADP + GDP  (cytosol)
   Genes: WP_001295237.1 or WEY_RS01750
   MetaNetX MNXR69139

63. adenylate kinase (dATP) (ADK7)
   AMP + dATP <=> ADP + dADP  (cytosol)
   Genes: 1169352.3.914_17.peg

64. Nucleoside-Diphosphate Kinase (ATP:dADP) (NDPK8), EC 2.7.4.6
   ATP + dADP <=> ADP + dATP  (cytosol)
   Genes: WEY_RS07680 or WP_000963837.1
   Rhea 27677; KEGG R01137; MetaNetX MNXR101940

65. ATP:AMP Phosphotransferase Ec:2.7.4.11 (r0345)
   ATP + dAMP(2-) <=> ADP + dADP  (cytosol)
   Genes: WEY_RS18645 or WP_001220233.1
   MetaNetX MNXR68634

66. GMP Reductase (GMPR), EC 1.7.1.7
   GMP + 2 H+ + NADPH => IMP + NADP+ + Ammonium  (cytosol)
   Genes: 1169352.3.580.peg
   Rhea 17188; KEGG R01134; MetaNetX MNXR100382

67. Adenylosuccinate Synthase (ADSS), EC 6.3.4.4
   L-aspartate + GTP + IMP => N6-(1,2-Dicarboxyethyl)-AMP + GDP + 2 H+ + phosphate  (cytosol)
   Genes: 1169352.3.213.peg
   Rhea 15756; KEGG R01135; MetaNetX MNXR95495

68. IMP Dehydrogenase (IMPD), EC 1.1.1.205
   H2O + IMP + NAD+ => H+ + NADH + Xanthosine 5-phosphate  (cytosol)
   Genes: 1169352.3.3275_19.peg
   Rhea 11711; KEGG R01130; MetaNetX MNXR100830

69. GMP Synthase (GMPS2), EC 6.3.5.2
   ATP + L-glutamine + H2O + Xanthosine 5-phosphate => AMP + L-glutamate + GMP + 2 H+ + Diphosphate  (cytosol)
   Genes: 1169352.3.3276_17.peg
   Rhea 11683; KEGG R01231; MetaNetX MNXR100384

70. 5-Nucleotidase (GMP) (NTD9), EC 3.1.3.5
   GMP + H2O => Guanosine + phosphate  (cytosol)
   Genes: WEY_RS18615
   Rhea 27717; KEGG R01227; MetaNetX MNXR100381

71. Guanosine ribohydrolase (GNNUC), EC 3.2.2.1
   Guanosine + H2O => Guanine + D-ribose  (cytosol)
   Genes: WEY_RS16920 or WEY_RS20520
   MetaNetX MNXR69180

72. guanosine kinase (GSNK), EC 2.7.1.73
   ATP + Guanosine => ADP + GMP + H+  (cytosol)
   Genes: WEY_RS18630
   MetaNetX MNXR2817

73. Guanosine Aminohydrolase (r1384), EC 3.5.4.15
   Guanosine + H2O + H+ <=> Ammonium + xanthosine  (cytosol)
   Genes: WEY_RS12185
   KEGG R02145; MetaNetX MNXR105466

74. Xanthosine hydrolase (XTSNH), EC 3.2.2.8
   H2O + xanthosine => D-ribose + Xanthine  (cytosol)
   Genes: WEY_RS20520 or WEY_RS16920
   MetaNetX MNXR70077

75. 5-Nucleotidase (XMP) (NTD10), EC 3.1.3.5
   H2O + Xanthosine 5-phosphate => phosphate + xanthosine  (cytosol)
   Genes: WEY_RS18615
   Rhea 28533; KEGG R02719; MetaNetX MNXR102029

76. Ribonucleoside-Diphosphate Reductase (ADP) (RNDR1), EC 1.17.4.1
   ADP + Reduced thioredoxin => dADP + H2O + Oxidized thioredoxin  (cytosol)
   Genes: WEY_RS17275 or (WEY_RS07065 and WEY_RS07070 and WEY_RS07060) or WEY_RS17270
   KEGG R02017; MetaNetX MNXR104060

77. Ribonucleoside-Diphosphate Reductase (GDP) (RNDR2), EC 1.17.4.1
   GDP + Reduced thioredoxin => dGDP + H2O + Oxidized thioredoxin  (cytosol)
   Genes: WEY_RS17275 or (WEY_RS07060 and WEY_RS07070 and WEY_RS07065) or WEY_RS17270
   KEGG R02019; MetaNetX MNXR104062

78. Ribonucleoside-Diphosphate Reductase (UDP) (RNDR4), EC 1.17.4.1
   Reduced thioredoxin + UDP => dUDP + H2O + Oxidized thioredoxin  (cytosol)
   Genes: WEY_RS17275 or (WEY_RS07065 and WEY_RS07060 and WEY_RS07070) or WEY_RS17270
   KEGG R02018; MetaNetX MNXR104066

79. ribonucleoside-triphosphate reductase (ATP) (RNTR1), EC 1.17.4.2
   ATP + Reduced thioredoxin => dATP + H2O + Oxidized thioredoxin  (cytosol)
   Genes: WEY_RS21480
   KEGG R02014; MetaNetX MNXR104070

80. ribonucleoside-triphosphate reductase (GTP) (RNTR2), EC 1.17.4.2
   GTP + Reduced thioredoxin => dGTP + H2O + Oxidized thioredoxin  (cytosol)
   Genes: WEY_RS21480
   KEGG R02020; MetaNetX MNXR104073

81. Sulfate Adenylyltransferase (SADT), EC 2.7.7.4
   ATP + H+ + sulfate => 5-adenylyl sulfate(2-) + Diphosphate  (cytosol)
   Genes: 1169352.3.3496_9.peg or 1169352.3.3497_10.peg
   KEGG R00529; MetaNetX MNXR104240

82. Adenylyl-Sulfate Kinase (ADSK), EC 2.7.1.25
   5-adenylyl sulfate(2-) + ATP => ADP + H+ + Phosphoadenosine phosphosulfate  (cytosol)
   Genes: 1169352.3.3495.peg
   Rhea 24155; KEGG R00509; MetaNetX MNXR95159

83. Thymidine Kinase (ATP:Thymidine) (TMDK1), EC 2.7.1.145, 2.7.1.21
   ATP + Thymidine => ADP + dTMP + H+  (cytosol)
   Genes: (WEY_RS11405 or WP_000068077.1) or WP_001173673.1
   KEGG R01567; MetaNetX MNXR104885

84. UMP Kinase (UMPK), EC 2.7.4.14, 2.7.4.22, 2.7.4.4
   ATP + UMP <=> ADP + UDP  (cytosol)
   Genes: (WEY_RS18645 or WP_001220233.1) or (WP_001295237.1 or WEY_RS01750)
   KEGG R00158; MetaNetX MNXR105118

85. ITPcytidine 5-phosphotransferase (CYTDK3), EC 2.7.4.14
   Cytidine + ITP(3-) => CMP + H+ + IDP(3-)  (cytosol)
   Genes: (WEY_RS09965 or WP_000125016.1) or (WEY_RS06450 or WP_000808393.1)
   MetaNetX MNXR73711

86. Nucleoside-Diphosphate Kinase (ATP:IDP) (NDPK9), EC 2.7.4.6
   ATP + IDP(3-) <=> ADP + ITP(3-)  (cytosol)
   Genes: WEY_RS07680 or WP_000963837.1
   Rhea 30350; KEGG R00722; MetaNetX MNXR101941

Genes: WEY_RS21580, WP_001065718.1, WEY_RS01855, 1169352.3.914_17.peg, WP_001220233.1, WEY_RS18645, WEY_RS00985, WP_000281668.1, WEY_RS04890, WEY_RS20175, WP_001269520.1, WEY_RS04980, WP_000917117.1, 1169352.3.3495.peg, 1169352.3.213.peg, WP_001060231.1, WEY_RS12495, WEY_RS20430, WEY_RS21575, WEY_RS04990, WEY_RS06570, WP_016231214.1, WEY_RS04325, WEY_RS11980, WP_001295424.1, WP_000808393.1, WEY_RS06450, WEY_RS09965, WP_000125016.1, WEY_RS14620, WP_000567490.1, WP_001234767.1, WEY_RS11985, WEY_RS01750, WP_001295237.1, WP_001257000.1, WEY_RS10840, WEY_RS11405, WP_000068077.1, WP_001173673.1, WEY_RS20755, WP_000224879.1, WP_000084573.1, 1169352.3.580.peg, 1169352.3.3276_17.peg, WEY_RS16920, WEY_RS20520, WEY_RS18630, WP_001295254.1, WEY_RS01125, WEY_RS19465, WEY_RS06180, WEY_RS06175, WEY_RS06170, 1169352.3.3275_19.peg, WP_001114529.1, WEY_RS07680, WP_000963837.1, 1169352.3.3287_16.peg, WEY_RS18615, WP_000057067.1, WEY_RS01760, WEY_RS06550, WEY_RS08265, WEY_RS17275, WEY_RS07065, WEY_RS07070, WEY_RS07060, WEY_RS17270, WEY_RS21480, 1169352.3.3496_9.peg, 1169352.3.3497_10.peg, 1169352.3.3571_20.peg, WEY_RS12185